AGORA2 Lactobacillus plantarum subsp plantarum P 8: Glutathione metabolism
Organism: Lactobacillus plantarum subsp plantarum P 8
6 reactions and 13 genes.
Reactions are grouped by the subsystem they have in other AGORA2 strains.

1. Alanyl Aminopeptidase (Cys-Gly) (AMPTASECG), EC 3.4.11.1, 3.4.11.2, 3.4.11.23, 3.4.13.-, 3.4.13.18
   L-cysteinylglycine + H2O -> L-cysteine + Glycine  (cytoplasm)
   Genes: map or LBP_RS01050 or LBP_RS05915 or C7M33_RS09780

2. Gamma-Glutamylcysteine Synthetase (GLUCYS), EC 6.3.2.2
   ATP + L-cysteine + L-glutamate -> ADP + gamma-L-Glutamyl-L-cysteine + H+ + phosphate  (cytoplasm)
   Genes: WP_041142761.1 or LBP_RS09405 or LBP_RS09350

3. Glutathione Synthetase (GTHS), EC 6.3.2.3
   ATP + gamma-L-Glutamyl-L-cysteine + Glycine -> ADP + Reduced glutathione + H+ + phosphate  (cytoplasm)
   Genes: LBP_RS09405 or LBP_RS09350

4. Glutathione: 15-HPETE oxidoreductase (GOR)
   15(S)-HPETE(1-) + 2 Reduced glutathione <-> Oxidized glutathione + H2O + (15S)-15-Hydroxy-5,8,11-cis-13-trans-eicosatetraenoate  (cytoplasm)
   Genes: LBP_RS00925 or C7M33_RS07245

5. glutathione disulfide reductase (GTHRD), EC 1.8.1.7
   2 Reduced glutathione + NADP+ <-> Oxidized glutathione + H+ + NADPH  (cytoplasm)
   Genes: WP_003645036.1 or WP_003646444.1 or WP_003645481.1 or WP_015640208.1

6. Glutathione Peroxidase (GTHP), EC 1.11.1.9
   2 Reduced glutathione + Hydrogen peroxide -> Oxidized glutathione + 2 H2O  (cytoplasm)
   Genes: C7M33_RS07245 or LBP_RS00925 or LBP_RS00925 or C7M33_RS07245